One subsystem of SRR9274967.asm1 (Gibbons-Lab/2021_microbiome_course_data), a genome-scale metabolic model of an organism or community that the file does not name: 8 reactions and 3 genes.
The model file names no subsystems; reactions are grouped by the subsystem or pathway that their identifiers have in BiGG, VMH, KEGG or MetaCyc, so a group may be only a fragment of its pathway.

1. NAD kinase  GTP, EC 2.7.1.23
   GTP + Nicotinamide adenine dinucleotide → GDP + H+ + Nicotinamide adenine dinucleotide phosphate  (cytosol)
   Genes: k141_37_84
   MetaNetX MNXR101883

2. NAD kinase  dATP, EC 2.7.1.23
   DATP + Nicotinamide adenine dinucleotide → DADP + H+ + Nicotinamide adenine dinucleotide phosphate  (cytosol)
   Genes: k141_37_84
   MetaNetX MNXR101884

3. NAD kinase  dGTP, EC 2.7.1.23
   DGTP + Nicotinamide adenine dinucleotide → DGDP + H+ + Nicotinamide adenine dinucleotide phosphate  (cytosol)
   Genes: k141_37_84
   MetaNetX MNXR101885

4. NAD kinase  dCTP, EC 2.7.1.23
   DCTP + Nicotinamide adenine dinucleotide → DCDP + H+ + Nicotinamide adenine dinucleotide phosphate  (cytosol)
   Genes: k141_37_84
   MetaNetX MNXR101886

5. NAD kinase  dTTP, EC 2.7.1.23
   DTTP + Nicotinamide adenine dinucleotide → DTDP + H+ + Nicotinamide adenine dinucleotide phosphate  (cytosol)
   Genes: k141_37_84
   MetaNetX MNXR101887

6. Phosphoribosylformylglycinamidine synthase, EC 6.3.5.3
   ATP + N2-Formyl-N1-(5-phospho-D-ribosyl)glycinamide + L-Glutamine + H2O → ADP + 2-(Formamido)-N1-(5-phospho-D-ribosyl)acetamidine + L-Glutamate + 2 H+ + Phosphate  (cytosol)
   Genes: k141_37_147
   Rhea 17129, 17130; MetaNetX MNXR138721

7. Phosphoribosylaminoimidazole synthetase, EC 6.3.3.1
   ATP + 2-(Formamido)-N1-(5-phospho-D-ribosyl)acetamidine → ADP + 5-amino-1-(5-phospho-D-ribosyl)imidazole + H+ + Phosphate  (cytosol)
   Genes: k141_37_163
   Rhea 23032, 23033; MetaNetX MNXR138720

8. Uricase, EC 1.7.3.3
   2 H2O + O2 + Urate → Allantoin + CO2 + Hydrogen peroxide  (cytosol)
   Rhea 30651, 30652; MetaNetX MNXR105159

Subsystem: Nucleotides and nucleic acids